Pathway: Metabolic pathways - Vibrio cholerae O1 El Tor N16961 (part 5 of 8)
KEGG pathway vch01100
Organism: Vibrio cholerae O1 El Tor N16961 (Prokaryotes > Bacteria > other Gammaproteobacteria > Vibrio)
The steps and any description are KEGG's general ones. This genome's genes are matched to them by orthology.

C5 isoprenoid biosynthesis, non-mevalonate pathway (module M00096, partly present)
6) 2-C-Methyl-D-erythritol 2,4-cyclodiphosphate <=> 1-Hydroxy-2-methyl-2-butenyl 4-diphosphate. 2-C-Methyl-D-erythritol 2,4-cyclodiphosphate + 2 Reduced ferredoxin <=> 1-Hydroxy-2-methyl-2-butenyl 4-diphosphate + H2O + 2 Oxidized ferredoxin (R08689, EC 1.17.7.1). Catalysed by (E)-4-hydroxy-3-methylbut-2-enyl-diphosphate synthase: VC_0759. Alternatively: 1-Hydroxy-2-methyl-2-butenyl 4-diphosphate + H2O + Oxidized flavodoxin <=> 2-C-Methyl-D-erythritol 2,4-cyclodiphosphate + Reduced flavodoxin (R10859, EC 1.17.7.3). Catalysed by (E)-4-hydroxy-3-methylbut-2-enyl-diphosphate synthase: VC_0759.
7) 1-Hydroxy-2-methyl-2-butenyl 4-diphosphate <=> Isopentenyl diphosphate. 1-Hydroxy-2-methyl-2-butenyl 4-diphosphate + 2 Reduced ferredoxin + 2 H+ <=> Isopentenyl diphosphate + 2 Oxidized ferredoxin + H2O (R05884, EC 1.17.7.4). Catalysed by 4-hydroxy-3-methylbut-2-en-1-yl diphosphate reductase: VC_0685.
8) Isopentenyl diphosphate <=> Dimethylallyl diphosphate. Reaction R01123. No gene is listed for this step.

Pimeloyl-ACP biosynthesis, BioC-BioH pathway, malonyl-ACP => pimeloyl-ACP (module M00572, partly present)
1) Malonyl-[acyl-carrier protein] <=> Malonyl-[acp] methyl ester. S-Adenosyl-L-methionine + Malonyl-[acyl-carrier protein] <=> S-Adenosyl-L-homocysteine + Malonyl-[acp] methyl ester (R09543, EC 2.1.1.197). Catalysed by malonyl-CoA O-methyltransferase: VC_1114.
2) Malonyl-[acp] methyl ester <=> 3-Ketoglutaryl-[acp] methyl ester. Malonyl-[acp] methyl ester + Malonyl-[acyl-carrier protein] <=> 3-Ketoglutaryl-[acp] methyl ester + CO2 + Acyl-carrier protein (R10115, EC 2.3.1.179). Catalysed by 3-oxoacyl-[acyl-carrier-protein] synthase II: VC_2019.
3) 3-Ketoglutaryl-[acp] methyl ester <=> 3-Hydroxyglutaryl-[acp] methyl ester. 3-Ketoglutaryl-[acp] methyl ester + NADPH + H+ <=> 3-Hydroxyglutaryl-[acp] methyl ester + NADP+ (R10116, EC 1.1.1.100). Catalysed by 3-oxoacyl-[acyl-carrier protein] reductase: VC_2021.
4) 3-Hydroxyglutaryl-[acp] methyl ester <=> Enoylglutaryl-[acp] methyl ester. 3-Hydroxyglutaryl-[acp] methyl ester <=> Enoylglutaryl-[acp] methyl ester + H2O (R10117, EC 4.2.1.59). Catalysed by 3-hydroxyacyl-[acyl-carrier-protein] dehydratase: VC_2249.
5) Enoylglutaryl-[acp] methyl ester <=> Glutaryl-[acp] methyl ester. Reaction R10118. No gene is listed for this step.
6) Glutaryl-[acp] methyl ester <=> 3-Ketopimeloyl-[acp] methyl ester. Glutaryl-[acp] methyl ester + Malonyl-[acyl-carrier protein] <=> 3-Ketopimeloyl-[acp] methyl ester + CO2 + Acyl-carrier protein (R10119, EC 2.3.1.179). Catalysed by 3-oxoacyl-[acyl-carrier-protein] synthase II: VC_2019.
7) 3-Ketopimeloyl-[acp] methyl ester <=> 3-Hydroxypimeloyl-[acp] methyl ester. 3-Ketopimeloyl-[acp] methyl ester + NADPH + H+ <=> 3-Hydroxypimeloyl-[acp] methyl ester + NADP+ (R10120, EC 1.1.1.100). Catalysed by 3-oxoacyl-[acyl-carrier protein] reductase: VC_2021.
8) 3-Hydroxypimeloyl-[acp] methyl ester <=> Enoylpimeloyl-[acp] methyl ester. 3-Hydroxypimeloyl-[acp] methyl ester <=> Enoylpimeloyl-[acp] methyl ester + H2O (R10121, EC 4.2.1.59). Catalysed by 3-hydroxyacyl-[acyl-carrier-protein] dehydratase: VC_2249.
9) Enoylpimeloyl-[acp] methyl ester <=> Pimeloyl-[acyl-carrier protein] methyl ester. Reaction R10122. No gene is listed for this step.
10) Pimeloyl-[acyl-carrier protein] methyl ester <=> Pimeloyl-[acyl-carrier protein]. Pimeloyl-[acyl-carrier protein] methyl ester + H2O <=> Pimeloyl-[acyl-carrier protein] + Methanol (R09725, EC 3.1.1.85). Catalysed by pimeloyl-[acyl-carrier protein] methyl ester esterase: VC_2718.

Formaldehyde assimilation, serine pathway (module M00346, partly present)
1) Glycine <=> L-Serine. Reaction R00945 (VC_0941, VC_A0278), as in step 1 of module M00140.
2) L-Serine <=> Hydroxypyruvate. L-Serine + Glyoxylate <=> Hydroxypyruvate + Glycine (R00588, EC 2.6.1.45). Catalysed by alanine-glyoxylate transaminase / serine-glyoxylate transaminase / serine-pyruvate transaminase: VC_0392.
3) Hydroxypyruvate <=> D-Glycerate. D-Glycerate + NAD+ <=> Hydroxypyruvate + NADH + H+ (R01388, EC 1.1.1.29). Catalysed by glycerate dehydrogenase: VC_2504.
4) D-Glycerate <=> 2-Phospho-D-glycerate. D-Glycerate + ATP <=> 2-Phospho-D-glycerate + ADP (R08572, EC 2.7.1.165). Catalysed by glycerate 2-kinase: VC_A0903.
5) 2-Phospho-D-glycerate <=> Phosphoenolpyruvate. Reaction R00658 (VC_2447), as in step 2 of module M00003.
6) Phosphoenolpyruvate <=> Oxaloacetate. Reaction R00345 (VC_2646), as in step 3 of module M00173.
7) Oxaloacetate <=> (S)-Malate. Reaction R00342 (VC_0432), as in step 10 of module M00009.
8) (S)-Malate <=> L-Malyl-CoA. Reaction R01256. No gene is listed for this step.
9) L-Malyl-CoA <=> Glyoxylate. Reaction R00473. No gene is listed for this step.
10) Glyoxylate <=> Glycine. Reaction R00588 (VC_0392), as in step 2 of module M00346.

Siroheme biosynthesis, glutamyl-tRNA => siroheme (module M00846, partly present)
1) L-Glutamyl-tRNA(Glu) <=> (S)-4-Amino-5-oxopentanoate. Reaction R04109 (VC_2180), as in step 2 of module M00121.
2) (S)-4-Amino-5-oxopentanoate <=> 5-Aminolevulinate. Reaction R02272 (VC_0626), as in step 3 of module M00121.
3) 5-Aminolevulinate <=> Porphobilinogen. Reaction R00036 (VC_0105), as in step 4 of module M00121.
4) Porphobilinogen <=> Hydroxymethylbilane. Reaction R00084 (VC_0120), as in step 5 of module M00121.
5) Hydroxymethylbilane <=> Uroporphyrinogen III. Reaction R03165 (VC_0119), as in step 6 of module M00121.
6) Uroporphyrinogen III <=> Precorrin 2. 2 S-Adenosyl-L-methionine + Uroporphyrinogen III <=> 2 S-Adenosyl-L-homocysteine + Precorrin 2 (R03194, EC 2.1.1.107). Catalysed by uroporphyrin-III C-methyltransferase: VC_2561; uroporphyrin-III C-methyltransferase: VC_0118.
7) Precorrin 2 <=> Sirohydrochlorin. Precorrin 2 + NAD+ <=> Sirohydrochlorin + NADH + H+ (R03947, EC 1.3.1.76). Catalysed by precorrin-2 dehydrogenase: VC_1363.
8) Sirohydrochlorin <=> Siroheme. Reaction R02864. No gene is listed for this step.

Pantothenate biosynthesis, valine/L-aspartate => pantothenate (module M00119, partly present)
1) L-Valine <=> 3-Methyl-2-oxobutanoic acid. Reaction R01214 (VC_0029), as in step 5 of module M00019.
2) 3-Methyl-2-oxobutanoic acid <=> 2-Dehydropantoate. 5,10-Methylenetetrahydrofolate + 3-Methyl-2-oxobutanoic acid + H2O <=> Tetrahydrofolate + 2-Dehydropantoate (R01226, EC 2.1.2.11). Catalysed by 3-methyl-2-oxobutanoate hydroxymethyltransferase: VC_0592.
3) 2-Dehydropantoate <=> (R)-Pantoate. (R)-Pantoate + NADP+ <=> 2-Dehydropantoate + NADPH + H+ (R02472, EC 1.1.1.169). Catalysed by 2-dehydropantoate 2-reductase: VC_2307.
4) New starting compound: L-Aspartate <=> beta-Alanine. L-Aspartate <=> beta-Alanine + CO2 (R00489, EC 4.1.1.11). Catalysed by aspartate 1-decarboxylase: VC_1149.
5) (R)-Pantoate + beta-Alanine <=> Pantothenate. ATP + (R)-Pantoate + beta-Alanine <=> AMP + Diphosphate + Pantothenate (R02473, EC 6.3.2.1). Catalysed by pantoate--beta-alanine ligase: VC_0591.

Pyrimidine deoxyribonucleotide biosynthesis, UDP => dTTP (module M00938, partly present)
1) UDP <=> dUDP. Reaction R02018 (VC_1256, VC_1255), as in step 7 of module M00053.
2) dUDP <=> dUTP. Reaction R02331 (VC_0756), as in step 8 of module M00053.
3) dUTP <=> dUMP. Reaction R02100. No gene is listed for this step.
4) dUMP <=> dTMP. dUMP + 5,10-Methylenetetrahydrofolate <=> Dihydrofolate + dTMP (R02101, EC 2.1.1.45). Catalysed by thymidylate synthase: VC_0675.
5) dTMP <=> dTDP. ATP + dTMP <=> ADP + dTDP (R02094, EC 2.7.4.9). Catalysed by dTMP kinase: VC_2016.
6) dTDP <=> dTTP. ATP + dTDP <=> ADP + dTTP (R02093, EC 2.7.4.6). Catalysed by nucleoside-diphosphate kinase: VC_0756.

Adenine ribonucleotide degradation, AMP => Urate (module M00958, partly present)
1) AMP <=> IMP. Reaction R00181. No gene is listed for this step.
2) IMP <=> Inosine. IMP + H2O <=> Inosine + Orthophosphate (R01126, EC 3.1.3.5). Catalysed by 5'-nucleotidase: VC_A0545; 5'/3'-nucleotidase: VC_0531; 5'-nucleotidase / UDP-sugar diphosphatase: VC_2174.
3) From the substrate of step 1: AMP <=> Adenosine. AMP + H2O <=> Adenosine + Orthophosphate (R00183, EC 3.1.3.5). Catalysed by 5'-nucleotidase: VC_A0545; 5'/3'-nucleotidase: VC_0531; 5'-nucleotidase / UDP-sugar diphosphatase: VC_2174.
4) Adenosine <=> Inosine. Adenosine + H2O <=> Inosine + Ammonia (R01560, EC 3.5.4.4). Catalysed by adenosine deaminase: VC_2751; purine-nucleoside/S-methyl-5'-thioadenosine phosphorylase / adenosine deaminase: VC_0710.
5) Inosine <=> Hypoxanthine. Inosine + Orthophosphate <=> Hypoxanthine + alpha-D-Ribose 1-phosphate (R01863, EC 2.4.2.1). Catalysed by purine-nucleoside phosphorylase: VC_2347, VC_A0053; purine-nucleoside/S-methyl-5'-thioadenosine phosphorylase / adenosine deaminase: VC_0710; purine/pyrimidine-nucleoside phosphorylase: VC_A0970.
6) Hypoxanthine <=> Xanthine. Reaction R01768 or R01769. No gene is listed for this step.
7) Xanthine <=> Urate. Reaction R02103 or R02107. No gene is listed for this step.

ADP-LDmanHep biosynthesis, sedoheptulose-7P => ADP-LDmanHep (module M00064, partly present)
1) Sedoheptulose 7-phosphate <=> D-glycero-beta-D-manno-Heptose 7-phosphate (R05645, EC 5.3.1.28). Catalysed by D-sedoheptulose 7-phosphate isomerase: VC_2230.
2) D-glycero-beta-D-manno-Heptose 7-phosphate <=> D-glycero-beta-D-manno-Heptose 1,7-bisphosphate. Reaction R05646. No gene is listed for this step.
3) D-glycero-beta-D-manno-Heptose 1,7-bisphosphate <=> D-glycero-beta-D-manno-Heptose 1-phosphate. D-glycero-beta-D-manno-Heptose 1,7-bisphosphate + H2O <=> D-glycero-beta-D-manno-Heptose 1-phosphate + Orthophosphate (R05647, EC 3.1.3.82). Catalysed by D-glycero-D-manno-heptose 1,7-bisphosphate phosphatase: VC_0908.
4) D-glycero-beta-D-manno-Heptose 1-phosphate <=> ADP-D-glycero-beta-D-manno-heptose. Reaction R05644. No gene is listed for this step.
5) ADP-D-glycero-beta-D-manno-heptose <=> ADP-L-glycero-beta-D-manno-heptose (R05176, EC 5.1.3.20). Catalysed by ADP-L-glycero-D-manno-heptose 6-epimerase: VC_0240.

Isoleucine biosynthesis, pyruvate => 2-oxobutanoate (module M00535, partly present)
1) Pyruvate <=> (R)-2-Methylmalate. Reaction R07399. No gene is listed for this step.
2) (R)-2-Methylmalate <=> 2-Methylmaleate. (R)-2-Methylmalate <=> 2-Methylmaleate + H2O (R03896, EC 4.2.1.35). Catalysed by 3-isopropylmalate/(R)-2-methylmalate dehydratase large subunit: VC_2492; 3-isopropylmalate/(R)-2-methylmalate dehydratase small subunit: VC_2493.
3) 2-Methylmaleate <=> D-erythro-3-Methylmalate. 2-Methylmaleate + H2O <=> D-erythro-3-Methylmalate (R03898, EC 4.2.1.35). Catalysed by 3-isopropylmalate/(R)-2-methylmalate dehydratase large subunit: VC_2492; 3-isopropylmalate/(R)-2-methylmalate dehydratase small subunit: VC_2493.
4) D-erythro-3-Methylmalate <=> 2-Oxobutanoate. 2-Oxobutanoate + CO2 + NADH + H+ <=> D-erythro-3-Methylmalate + NAD+ (R00994, EC 1.1.1.85). Catalysed by 3-isopropylmalate dehydrogenase: VC_2491.

Cysteine biosynthesis, methionine => cysteine (module M00609, partly present)
1) L-Methionine <=> S-Adenosyl-L-methionine. Orthophosphate + Diphosphate + S-Adenosyl-L-methionine <=> ATP + L-Methionine + H2O (R00177, EC 2.5.1.6). Catalysed by S-adenosylmethionine synthetase: VC_0472.
2) S-Adenosyl-L-methionine <=> S-Adenosyl-L-homocysteine. Reaction R10404. No gene is listed for this step.
3) S-Adenosyl-L-homocysteine <=> S-Ribosyl-L-homocysteine. S-Adenosyl-L-homocysteine + H2O <=> S-Ribosyl-L-homocysteine + Adenine (R00194, EC 3.2.2.9). Catalysed by adenosylhomocysteine nucleosidase: VC_2379.
4) S-Ribosyl-L-homocysteine <=> L-Homocysteine. S-Ribosyl-L-homocysteine <=> (S)-4,5-Dihydroxypentane-2,3-dione + L-Homocysteine (R01291, EC 4.4.1.21). Catalysed by S-ribosylhomocysteine lyase: VC_0557.
5) L-Homocysteine <=> L-Cystathionine. Reaction R10305. No gene is listed for this step.
6) L-Cystathionine <=> L-Cysteine. Reaction R01001. No gene is listed for this step.

Arginine succinyltransferase pathway, arginine => glutamate (module M00879, partly present)
1) L-Arginine <=> N2-Succinyl-L-arginine. Succinyl-CoA + L-Arginine <=> CoA + N2-Succinyl-L-arginine (R00832, EC 2.3.1.109). Catalysed by arginine N-succinyltransferase: VC_2617.
2) N2-Succinyl-L-arginine <=> N2-Succinyl-L-ornithine. Reaction R04189. No gene is listed for this step.
3) N2-Succinyl-L-ornithine <=> N-Succinyl-L-glutamate 5-semialdehyde. Reaction R04217. No gene is listed for this step.
4) N-Succinyl-L-glutamate 5-semialdehyde <=> N-Succinyl-L-glutamate. N-Succinyl-L-glutamate 5-semialdehyde + NAD+ + H2O <=> N-Succinyl-L-glutamate + NADH + H+ (R05049, EC 1.2.1.71). Catalysed by succinylglutamic semialdehyde dehydrogenase: VC_2616.
5) N-Succinyl-L-glutamate <=> L-Glutamate. N-Succinyl-L-glutamate + H2O <=> L-Glutamate + Succinate (R00411, EC 3.5.1.96). Catalysed by succinylglutamate desuccinylase: VC_1242.

Thiamine salvage pathway, HMP/HET => TMP (module M00899, partly present)
1) 5-(2-Hydroxyethyl)-4-methylthiazole <=> 4-Methyl-5-(2-phosphooxyethyl)thiazole. Reaction R04448. No gene is listed for this step.
2) New starting compound: 4-Amino-5-hydroxymethyl-2-methylpyrimidine <=> 4-Amino-2-methyl-5-(phosphooxymethyl)pyrimidine. ATP + 4-Amino-5-hydroxymethyl-2-methylpyrimidine <=> ADP + 4-Amino-2-methyl-5-(phosphooxymethyl)pyrimidine (R03471, EC 2.7.1.49). Catalysed by hydroxymethylpyrimidine/phosphomethylpyrimidine kinase: VC_1296.
3) 4-Amino-2-methyl-5-(phosphooxymethyl)pyrimidine <=> 4-Amino-5-hydroxymethyl-2-methylpyrimidine diphosphate. Reaction R04509 (VC_1296), as in step 7 of module M00127.
4) 4-Amino-5-hydroxymethyl-2-methylpyrimidine diphosphate + 4-Methyl-5-(2-phosphooxyethyl)thiazole <=> Thiamin monophosphate. 4-Amino-5-hydroxymethyl-2-methylpyrimidine diphosphate + 4-Methyl-5-(2-phosphooxyethyl)thiazole <=> Diphosphate + Thiamin monophosphate (R03223, EC 2.5.1.3). Catalysed by thiamine-phosphate pyrophosphorylase: VC_0062.

C10-C20 isoprenoid biosynthesis, bacteria (module M00364, partly present)
1) Dimethylallyl diphosphate + Isopentenyl diphosphate <=> Geranyl diphosphate. Dimethylallyl diphosphate + Isopentenyl diphosphate <=> Diphosphate + Geranyl diphosphate (R01658, EC 2.5.1.1). Catalysed by farnesyl diphosphate synthase: VC_0890.
2) Geranyl diphosphate + Isopentenyl diphosphate <=> trans,trans-Farnesyl diphosphate. Geranyl diphosphate + Isopentenyl diphosphate <=> Diphosphate + trans,trans-Farnesyl diphosphate (R02003, EC 2.5.1.10). Catalysed by farnesyl diphosphate synthase: VC_0890.
3) trans,trans-Farnesyl diphosphate + Isopentenyl diphosphate <=> Geranylgeranyl diphosphate. Reaction R02061. No gene is listed for this step.

Polyamine biosynthesis, arginine => agmatine => putrescine => spermidine (module M00133, partly present)
1) L-Arginine <=> Agmatine. L-Arginine <=> Agmatine + CO2 (R00566, EC 4.1.1.19). Catalysed by arginine decarboxylase: VC_A0815.
2) Agmatine <=> Putrescine. Agmatine + H2O <=> Putrescine + Urea (R01157, EC 3.5.3.11). Catalysed by agmatinase: VC_A0814.
3) New starting compound: S-Adenosyl-L-methionine <=> S-Adenosylmethioninamine. Reaction R00178. No gene is listed for this step.
4) S-Adenosylmethioninamine + Putrescine <=> Spermidine. Reaction R01920. No gene is listed for this step.

Acylglycerol degradation (module M00098, partly present)
1) Triacylglycerol <=> 1,2-Diacyl-sn-glycerol. Triacylglycerol + H2O <=> 1,2-Diacyl-sn-glycerol + Fatty acid (R02250, EC 3.1.1.3). Catalysed by triacylglycerol lipase: VC_A0221.
2) 1,2-Diacyl-sn-glycerol <=> 1-Acylglycerol. 1,2-Diacyl-sn-glycerol + H2O <=> 1-Acylglycerol + Fatty acid (R02687, EC 3.1.1.3). Catalysed by triacylglycerol lipase: VC_A0221.
3) 1-Acylglycerol <=> Glycerol. Reaction R01351. No gene is listed for this step.

Dissimilatory nitrate reduction, nitrate => ammonia (module M00530, partly present)
1) Nitrate <=> Nitrite. Nitrite + Acceptor + H2O <=> Nitrate + Reduced acceptor (R00798, EC 1.7.99.-). Catalysed by nitrate reductase (cytochrome): VC_A0678; nitrate reductase (cytochrome), electron transfer subunit: VC_A0679. Alternatively: 2 Ferrocytochrome + Nitrate <=> 2 Ferricytochrome + Nitrite + H2O (R03071, EC 1.9.6.1). Catalysed by nitrate reductase (cytochrome): VC_A0678.
2) Nitrite <=> Ammonia. Reaction R00787 or R05712. No gene is listed for this step.

Glycogen degradation, glycogen => glucose-6P (module M00855, partly present)
1) Starch <=> D-Glucose 1-phosphate. Starch + Orthophosphate <=> Amylose + D-Glucose 1-phosphate (R02111, EC 2.4.1.1). Catalysed by glycogen phosphorylase: VC_A0013; 4-alpha-glucanotransferase: VC_A0014.
2) D-Glucose 1-phosphate <=> D-Glucose 6-phosphate (R08639, EC 5.4.2.2). Catalysed by phosphoglucomutase: VC_2095.

Guanine ribonucleotide degradation, GMP => Urate (module M00959, partly present)
1) GMP <=> Guanosine. GMP + H2O <=> Guanosine + Orthophosphate (R01227, EC 3.1.3.5). Catalysed by 5'-nucleotidase: VC_A0545; 5'/3'-nucleotidase: VC_0531; 5'-nucleotidase / UDP-sugar diphosphatase: VC_2174.
2) Guanosine <=> Guanine. Guanosine + Orthophosphate <=> Guanine + alpha-D-Ribose 1-phosphate (R02147, EC 2.4.2.1). Catalysed by purine-nucleoside phosphorylase: VC_2347, VC_A0053; purine-nucleoside/S-methyl-5'-thioadenosine phosphorylase / adenosine deaminase: VC_0710; purine/pyrimidine-nucleoside phosphorylase: VC_A0970.
3) Guanine <=> Xanthine. Reaction R01676. No gene is listed for this step.
4) Xanthine <=> Urate. Reaction R02103 or R02107. No gene is listed for this step.

GDP-DDmanHep biosynthesis, sedoheptulose-7P => GDP-DDmanHep (module M01028, partly present)
1) Sedoheptulose 7-phosphate <=> D-glycero-alpha-D-manno-Heptose 7-phosphate (R09769, EC 5.3.1.28). Catalysed by D-sedoheptulose 7-phosphate isomerase: VC_2230.
2) D-glycero-alpha-D-manno-Heptose 7-phosphate <=> D-glycero-alpha-D-manno-Heptose 1,7-bisphosphate. Reaction R09770. No gene is listed for this step.
3) D-glycero-alpha-D-manno-Heptose 1,7-bisphosphate <=> D-glycero-alpha-D-manno-Heptose 1-phosphate. D-glycero-alpha-D-manno-Heptose 1,7-bisphosphate + H2O <=> D-glycero-alpha-D-manno-Heptose 1-phosphate + Orthophosphate (R09771, EC 3.1.3.83). Catalysed by D-glycero-D-manno-heptose 1,7-bisphosphate phosphatase: VC_0908.
4) D-glycero-alpha-D-manno-Heptose 1-phosphate <=> GDP-D-glycero-alpha-D-manno-heptose. Reaction R09772. No gene is listed for this step.

Further reactions
3-Hydroxypropionyl-CoA <=> Propenoyl-CoA. 3-Hydroxypropionyl-CoA <=> Propenoyl-CoA + H2O (R03045, EC 4.2.1.17). Catalysed by 3-hydroxyacyl-CoA dehydrogenase / enoyl-CoA hydratase / 3-hydroxybutyryl-CoA epimerase: VC_1047; 3-hydroxyacyl-CoA dehydrogenase / enoyl-CoA hydratase / 3-hydroxybutyryl-CoA epimerase / enoyl-CoA isomerase: VC_2758.
Propenoyl-CoA <=> Propanoyl-CoA. Propanoyl-CoA + NADP+ <=> Propenoyl-CoA + NADPH + H+ (R00919, EC 1.3.1.-). Catalysed by acrylyl-CoA reductase (NADPH): VC_0026.
Acetaldehyde <=> Acetyl-CoA. Acetaldehyde + CoA + NAD+ <=> Acetyl-CoA + NADH + H+ (R00228, EC 1.2.1.10). Catalysed by acetaldehyde dehydrogenase / alcohol dehydrogenase: VC_2033.
3-Oxo-OPC8-CoA <=> OPC6-CoA. OPC6-CoA + Acetyl-CoA <=> CoA + 3-Oxo-OPC8-CoA (R07891, EC 2.3.1.16). Catalysed by acetyl-CoA acyltransferase: VC_1046, VC_2759.
3-Oxo-OPC6-CoA <=> OPC4-CoA. OPC4-CoA + Acetyl-CoA <=> CoA + 3-Oxo-OPC6-CoA (R07895, EC 2.3.1.16). Catalysed by acetyl-CoA acyltransferase: VC_1046, VC_2759.
3-Oxo-OPC4-CoA <=> (+)-7-Isojasmonic acid CoA. (+)-7-Isojasmonic acid CoA + Acetyl-CoA <=> CoA + 3-Oxo-OPC4-CoA (R07899, EC 2.3.1.16). Catalysed by acetyl-CoA acyltransferase: VC_1046, VC_2759.
Acetoacetyl-CoA <=> (R)-3-Hydroxybutanoyl-CoA. (R)-3-Hydroxybutanoyl-CoA + NADP+ <=> Acetoacetyl-CoA + NADPH + H+ (R01977, EC 1.1.1.36). Catalysed by acetoacetyl-CoA reductase: VC_A0691.
2-Oxoglutarate <=> L-Glutamate. L-Glutamate + NADP+ + H2O <=> 2-Oxoglutarate + Ammonia + NADPH + H+ (R00248, EC 1.4.1.13). Catalysed by glutamate synthase (NADPH) large chain: VC_2373, VC_2376; glutamate synthase (NADPH) small chain: VC_2374, VC_2377.
5'-Methylthioadenosine <=> 5-Methylthio-D-ribose. 5'-Methylthioadenosine + H2O <=> Adenine + 5-Methylthio-D-ribose (R01401, EC 3.2.2.9). Catalysed by adenosylhomocysteine nucleosidase: VC_2379.
5'-Methylthioadenosine <=> S-Methyl-5-thio-D-ribose 1-phosphate. 5'-Methylthioadenosine + Orthophosphate <=> Adenine + S-Methyl-5-thio-D-ribose 1-phosphate (R01402, EC 2.4.2.28). Catalysed by purine-nucleoside/S-methyl-5'-thioadenosine phosphorylase / adenosine deaminase: VC_0710.
4-Methylthio-2-oxobutanoic acid <=> L-Methionine. 4-Methylthio-2-oxobutanoic acid + L-Glutamate <=> L-Methionine + 2-Oxoglutarate (R07396, EC 2.6.1.57). Catalysed by aromatic-amino-acid transaminase: VC_1293.
(S)-3-Hydroxy-3-methylglutaryl-CoA <=> (R)-Mevalonate. (R)-Mevalonate + CoA + 2 NADP+ <=> (S)-3-Hydroxy-3-methylglutaryl-CoA + 2 NADPH + 2 H+ (R02082, EC 1.1.1.34). Catalysed by hydroxymethylglutaryl-CoA reductase (NADPH): VC_A0723.
trans-Anhydromevalonate 5-phosphate <=> Isopentenyl phosphate. trans-Anhydromevalonate 5-phosphate <=> Isopentenyl phosphate + CO2 (R12895, EC 4.1.1.126). Catalysed by flavin prenyltransferase: VC_2541.
5-Oxopentanoate <=> Glutarate. 5-Oxopentanoate + NAD+ + H2O <=> Glutarate + NADH + H+ (R02401, EC 1.2.1.20). Catalysed by succinate-semialdehyde dehydrogenase / glutarate-semialdehyde dehydrogenase: VC_1745.
(S)-2-Hydroxyglutarate <=> 2-Oxoglutarate. (S)-2-Hydroxyglutarate + Quinone <=> 2-Oxoglutarate + Hydroquinone (R12217, EC 1.1.5.13). Catalysed by (S)-2-hydroxyglutarate dehydrogenase: VC_A0147.
L-Lysine <=> D-Lysine (R00460, EC 5.1.1.10). Catalysed by amino-acid racemase: VC_1312.
(R)-2-Hydroxyglutarate <=> 2-Oxoglutarate (R13036, EC 1.1.-.-). Catalysed by (R)-2-hydroxyglutarate dehydrogenase: VC_1198.
2-Phosphoglycolate <=> Glycolate. 2-Phosphoglycolate + H2O <=> Glycolate + Orthophosphate (R01334, EC 3.1.3.18). Catalysed by phosphoglycolate phosphatase: VC_2624.
Glyoxylate + L-Glutamate <=> 2-Oxoglutarate + Glycine. Glycine + 2-Oxoglutarate <=> Glyoxylate + L-Glutamate (R00372, EC 2.6.1.44). Catalysed by alanine-glyoxylate transaminase / serine-glyoxylate transaminase / serine-pyruvate transaminase: VC_0392.
Glyoxylate <=> Glycine. L-Alanine + Glyoxylate <=> Pyruvate + Glycine (R00369, EC 2.6.1.44). Catalysed by alanine-glyoxylate transaminase / serine-glyoxylate transaminase / serine-pyruvate transaminase: VC_0392.
Glycine <=> Ammonia. Glycine + Tetrahydrofolate + NAD+ <=> 5,10-Methylenetetrahydrofolate + Ammonia + CO2 + NADH + H+ (R01221, EC 1.4.1.27). Catalysed by dihydrolipoyl dehydrogenase: VC_2412, VC_2638; glycine cleavage system H protein: VC_A0277.
Uridine <=> alpha-D-Ribose 1-phosphate. Uridine + Orthophosphate <=> Uracil + alpha-D-Ribose 1-phosphate (R01876, EC 2.4.2.2, 2.4.2.3). Catalysed by uridine phosphorylase: VC_1034, VC_A0134; purine/pyrimidine-nucleoside phosphorylase: VC_A0970.
UDP-glucose <=> UDP-glucuronate. UDP-glucose + H2O + 2 NAD+ <=> UDP-glucuronate + 2 NADH + 2 H+ (R00286, EC 1.1.1.22). Catalysed by UDPglucose 6-dehydrogenase: VC_A0780.
5-Carboxy-2-pentenoyl-CoA <=> (3S)-3-Hydroxyadipyl-CoA. 5-Carboxy-2-pentenoyl-CoA + H2O <=> (3S)-3-Hydroxyadipyl-CoA (R06942, EC 4.2.1.17). Catalysed by 3-hydroxyacyl-CoA dehydrogenase / enoyl-CoA hydratase / 3-hydroxybutyryl-CoA epimerase: VC_1047; 3-hydroxyacyl-CoA dehydrogenase / enoyl-CoA hydratase / 3-hydroxybutyryl-CoA epimerase / enoyl-CoA isomerase: VC_2758.
(3S)-3-Hydroxyadipyl-CoA <=> 3-Oxoadipyl-CoA. (3S)-3-Hydroxyadipyl-CoA + NAD+ <=> 3-Oxoadipyl-CoA + NADH + H+ (R06941, EC 1.1.1.35). Catalysed by 3-hydroxyacyl-CoA dehydrogenase / enoyl-CoA hydratase / 3-hydroxybutyryl-CoA epimerase: VC_1047; 3-hydroxyacyl-CoA dehydrogenase / enoyl-CoA hydratase / 3-hydroxybutyryl-CoA epimerase / enoyl-CoA isomerase: VC_2758.
3-Oxoadipyl-CoA <=> Succinyl-CoA. Succinyl-CoA + Acetyl-CoA <=> CoA + 3-Oxoadipyl-CoA (R00829, EC 2.3.1.16). Catalysed by acetyl-CoA acyltransferase: VC_1046, VC_2759.
Coproporphyrin III <=> Fe-coproporphyrin III. Fe-coproporphyrin III + 2 H+ <=> Coproporphyrin III + Fe2+ (R11329, EC 4.99.1.9). Catalysed by protoporphyrin/coproporphyrin ferrochelatase: VC_0987.
L-Leucine <=> 4-Methyl-2-oxopentanoate. L-Leucine + 2-Oxoglutarate <=> 4-Methyl-2-oxopentanoate + L-Glutamate (R01090, EC 2.6.1.42). Catalysed by branched-chain amino acid aminotransferase: VC_0029.
Oxaloacetate <=> L-Aspartate. L-Aspartate + 2-Oxoglutarate <=> Oxaloacetate + L-Glutamate (R00355, EC 2.6.1.1). Catalysed by aspartate aminotransferase: VC_A0513.
Pyruvate <=> L-Alanine. L-Alanine + 2-Oxoglutarate <=> Pyruvate + L-Glutamate (R00258, EC 2.6.1.2). Catalysed by alanine-synthesizing transaminase: VC_1977.
N-Acetyl-L-citrulline <=> L-Citrulline. N-Acetyl-L-citrulline + H2O <=> Acetate + L-Citrulline (R09107, EC 3.5.1.16). Catalysed by acetylornithine deacetylase: VC_2645.
Anthraniloyl-CoA <=> 2-Methylquinolin-4-ol. Anthraniloyl-CoA + 2 Malonyl-CoA <=> 2-Methylquinolin-4-ol + 3 CO2 + 3 CoA (R12049, EC 2.3.1.-). Catalysed by acyl carrier protein: VC_0248, VC_2020.
Indoleglycerol phosphate <=> Indole. Indoleglycerol phosphate <=> Indole + D-Glyceraldehyde 3-phosphate (R02340, EC 4.2.1.20). Catalysed by tryptophan synthase alpha chain: VC_1169; tryptophan synthase beta chain: VC_1170.
Acetate <=> Acetyl-CoA. ATP + Acetate + CoA <=> AMP + Diphosphate + Acetyl-CoA (R00235, EC 6.2.1.1). Catalysed by acetyl-CoA synthetase: VC_0298.
5,10-Methylenetetrahydrofolate <=> 5-Methyltetrahydrofolate. 5-Methyltetrahydrofolate + NAD+ <=> 5,10-Methylenetetrahydrofolate + NADH + H+ (R07168, EC 1.5.1.54). Catalysed by methylenetetrahydrofolate reductase (NADH): VC_2685.
L-Lysine <=> Cadaverine. L-Lysine <=> Cadaverine + CO2 (R00462, EC 4.1.1.18). Catalysed by lysine decarboxylase: VC_0281.
Thiamin monophosphate <=> Thiamine. Thiamin monophosphate + H2O <=> Thiamine + Orthophosphate (R02135, EC 3.1.3.100). Catalysed by ribosome biogenesis GTPase / thiamine phosphate phosphatase: VC_0340.
2-trans,6-trans-Farnesal <=> Farnesoic acid. 2-trans,6-trans-Farnesal + NAD+ + H2O <=> Farnesoic acid + NADH + H+ (R08146, EC 1.2.1.3). Catalysed by aldehyde dehydrogenase (NAD+): VC_0819.
Starch <=> Maltodextrin. Starch + n H2O <=> (n+1) Maltodextrin (R11261, EC 3.2.1.68). Catalysed by isoamylase: VC_A1029.
L-Threonine <=> 2-Oxobutanoate. L-Threonine <=> 2-Oxobutanoate + Ammonia (R00996, EC 4.3.1.19). Catalysed by threonine dehydratase: VC_0027.
(Gal)1 (GlcNAc)2 (S)1 <=> (Gal)1 (GlcNAc)1 (S)1. G13074 + H2O <=> G01391 + N-Acetyl-D-glucosamine (R07809, EC 3.2.1.52). Catalysed by hexosaminidase: VC_0613, VC_2217.
(Gal)1 (GlcNAc)2 (S)2 <=> (Gal)1 (GlcNAc)1 (S)1. G13073 + H2O <=> G01391 + N-Acetyl-D-glucosamine 6-sulfate (R07810, EC 3.2.1.52). Catalysed by hexosaminidase: VC_0613, VC_2217.
7,8-Dihydroneopterin 3'-triphosphate <=> 6-Pyruvoyltetrahydropterin. 7,8-Dihydroneopterin 3'-triphosphate <=> 6-Pyruvoyltetrahydropterin + Triphosphate (R04286, EC 4.2.3.12). Catalysed by 6-pyruvoyltetrahydropterin/6-carboxytetrahydropterin synthase: VC_1299.
N-Acetyl-D-mannosamine <=> N-Acetyl-D-mannosamine 6-phosphate. ATP + N-Acetyl-D-mannosamine <=> ADP + N-Acetyl-D-mannosamine 6-phosphate (R02705, EC 2.7.1.60). Catalysed by N-acylmannosamine kinase: VC_1782.
Ammonia <=> L-Glutamine. ATP + L-Glutamate + Ammonia <=> ADP + Orthophosphate + L-Glutamine (R00253, EC 6.3.1.2). Catalysed by glutamine synthetase: VC_2746.
(2R)-3-Sulfolactate <=> 3-Sulfopyruvate. (2R)-3-Sulfolactate + NAD+ <=> 3-Sulfopyruvate + NADH + H+ (R07136, EC 1.1.1.37). Catalysed by malate dehydrogenase: VC_0432.
O-Phospho-L-homoserine <=> L-Threonine. O-Phospho-L-homoserine + H2O <=> L-Threonine + Orthophosphate (R01466, EC 4.2.3.1). Catalysed by threonine synthase: VC_2362.
Reduced FMN <=> FMN. Reduced FMN + NAD+ <=> FMN + NADH + H+ (R05705, EC 1.5.1.41). Catalysed by NAD(P)H-flavin reductase: VC_0312.
5-Carboxymethyl-2-hydroxymuconate <=> 5-Carboxy-2-oxohept-3-enedioate (R04379, EC 5.3.3.10). Catalysed by 5-carboxymethyl-2-hydroxymuconate isomerase: VC_2669.
1-Dephospho-KDO2-lipid A <=> 1-PEtN-KDO2-lipid A. Phosphatidylethanolamine + 1-Dephospho-KDO2-lipid A <=> Diacylglycerol + 1-PEtN-KDO2-lipid A (R12202, EC 2.7.8.43). Catalysed by lipid A ethanolaminephosphotransferase: VC_A1102.
